Lactobacillus plantarum strain CLP0611 (Tjmoutinho/Lactobacillus): Naphthalene degradation
Organism: Lactiplantibacillus plantarum
7 reactions and 6 genes.
The model file names no subsystems; reactions are grouped by the subsystem or pathway that their identifiers have in BiGG, VMH, KEGG or MetaCyc, so a group may be only a fragment of its pathway.

1. rxn04723, EC 1.2.1.-
   H2O + NAD + 3-Methylsalicylaldehyde <=> NADH + 2 H+ + 3-Methylsalicylate  (cytosol)
   Genes: 1590_._386_._peg_._2217

2. (2-naphthyl)methanol:NAD+ oxidoreductase, EC 1.1.1.1
   NAD + (2-Naphthyl)methanol <=> NADH + H+ + 2-Naphthaldehyde  (cytosol)
   Genes: 1590_._386_._peg_._1346 or 1590_._386_._peg_._2474 or 1590_._386_._peg_._2646 or 1590_._386_._peg_._300 or 1590_._386_._peg_._3133

3. rxn04737, EC 1.2.1.-
   H2O + NAD + 2-Naphthaldehyde <=> NADH + 2 H+ + 2-Naphthoic acid  (cytosol)
   Genes: 1590_._386_._peg_._2217

4. salicylaldehyde:NAD+ oxidoreductase, EC 1.2.1.-, 1.2.1.65
   H2O + NAD + Salicylaldehyde <=> NADH + 2 H+ + SALC  (cytosol)
   Genes: 1590_._386_._peg_._2217

5. 1-hydroxymethylnaphthalene:NAD+ oxidoreductase, EC 1.1.1.1
   NAD + 1-Naphthalenemethanol <=> NADH + H+ + 1-Naphthaldehyde  (cytosol)
   Genes: 1590_._386_._peg_._1346 or 1590_._386_._peg_._2474 or 1590_._386_._peg_._2646 or 1590_._386_._peg_._300 or 1590_._386_._peg_._3133

6. rxn04727, EC 1.2.1.-
   H2O + NAD + 1-Naphthaldehyde <=> NADH + 2 H+ + 1-Naphthoic acid  (cytosol)
   Genes: 1590_._386_._peg_._2217

7. rxn04744, EC 1.2.1.-
   H2O + NAD + 4-Hydroxymethylsalicylaldehyde <=> NADH + 2 H+ + 4-Hydroxymethylsalicylate  (cytosol)
   Genes: 1590_._386_._peg_._2217